# phospholipid biosynthesis CL(16:1(9Z)/16:0/18:1(9Z)/18:1(9Z)) (PW001504)

Organism: Escherichia coli K-12 MG1655
Source: ECMDB

## Reactions of these enzymes among the pathway's metabolites
1. Dihydroxyacetone phosphate + Hydrogen Ion + NADPH => NADP + Glycerol 3-phosphate; enzyme: Glycerol-3-phosphate dehydrogenase [NAD(P)+] (gpsA)
2. DG(19:1(9Z)/18:1(9Z)/0:0) + Hydrogen Ion + Cytidine triphosphate => Pyrophosphate + CDP-DG(19:1(9Z)/18:1(9Z)); enzyme: Phosphatidate cytidylyltransferase (cdsA)
3. CDP-DG(19:1(9Z)/18:1(9Z)) + Glycerol 3-phosphate => Hydrogen Ion + Cytidine monophosphate + PGP(18:1(9Z)/18:1(9Z)); enzyme: CDP-diacylglycerol--glycerol-3-phosphate 3-phosphatidyltransferase (pgsA)
4. PGP(18:1(9Z)/18:1(9Z)) + Water => Phosphate + PG(18:1(9Z)/18:1(9Z)); enzyme: Phosphatidylglycerophosphatase A (pgpA), Phosphatidylglycerophosphatase B (pgpB)
5. PS(16:0/16:1(9Z)) + Hydrogen Ion => Carbon dioxide + PE(16:0/16:1(9Z)); enzyme: Phosphatidylserine decarboxylase proenzyme (psd)
6. PG(18:1(9Z)/18:1(9Z)) + PE(16:0/16:1(9Z)) => Ethanolamine + CL(16:1(9Z)/16:0/18:1(9Z)/18:1(9Z)); enzyme: Cardiolipin synthase C (clsC)

## Proteins
1-acyl-sn-glycerol-3-phosphate acyltransferase (plsC, b3018, P26647); Acyl carrier protein (acpP, b1094, P0A6A8); CDP-diacylglycerol--glycerol-3-phosphate 3-phosphatidyltransferase (pgsA, b1912, P0ABF8); CDP-diacylglycerol--serine O-phosphatidyltransferase (pssA, b2585, P23830); Cardiolipin synthase C (clsC, b1046, P75919); Glycerol-3-phosphate acyltransferase (plsB, b4041, P0A7A7); Glycerol-3-phosphate dehydrogenase [NAD(P)+] (gpsA, b3608, P0A6S7); Phosphatidate cytidylyltransferase (cdsA, b0175, P0ABG1); Phosphatidylglycerophosphatase A (pgpA, b0418, P18200); Phosphatidylglycerophosphatase B (pgpB, b1278, P0A924); Phosphatidylserine decarboxylase proenzyme (psd, b4160, P0A8K1)

## Metabolites
CDP-DG(19:1(9Z)/18:1(9Z)); CL(16:1(9Z)/16:0/18:1(9Z)/18:1(9Z)); Carbon dioxide; Coenzyme A; Cytidine monophosphate; Cytidine triphosphate; DG(19:1(9Z)/18:1(9Z)/0:0); Dihydroxyacetone phosphate; Ethanolamine; Glycerol 3-phosphate; Hydrogen ion; L-Serine; LPA(18:1(9Z)/0:0); NADP; NADPH; Octadecenoyl-CoA (N-C18:1CoA); PE(16:0/16:1(9Z)); PG(18:1(9Z)/18:1(9Z)); PGP(18:1(9Z)/18:1(9Z)); PS(16:0/16:1(9Z)); PS(19:iso/18:1(9Z)); Phosphate; Pyrophosphate; Stearoyl-CoA; Water